Cardiolipin Biosynthesis CL(a-13:0/i-13:0/i-20:0/i-18:0) (SMP0045839, PW046745)

Organism: Homo sapiens
Category: Disease

Description:
Cardiolipin (CL) is an important component of the inner mitochondrial membrane where it constitutes about 20% of the total lipid composition. It is essential for the optimal function of numerous enzymes that are involved in mitochondrial energy metabolism. (Wikipedia) Cardiolipin biosynthesis occurs mainly in the mitochondria, but there also exists an alternative synthesis route for CDP-diacylglycerol that takes place in the endoplasmic reticulum. This second route may supplement this pathway. All membrane-localized enzymes are coloured dark green in the image. First, dihydroxyacetone phosphate (or glycerone phosphate) from glycolysis is used by the cytosolic enzyme glycerol-3-phosphate dehydrogenase [NAD(+)] to synthesize sn-glycerol 3-phosphate. Second, the mitochondrial outer membrane enzyme glycerol-3-phosphate acyltransferase esterifies an acyl-group to the sn-1 position of sn-glycerol 3-phosphate to form 1-acyl-sn-glycerol 3-phosphate (lysophosphatidic acid or LPA). Third, the enzyme 1-acyl-sn-glycerol-3-phosphate acyltransferase converts LPA into phosphatidic acid (PA or 1,2-diacyl-sn-glycerol 3-phosphate) by esterifying an acyl-group to the sn-2 position of the glycerol backbone. PA is then transferred to the inner mitochondrial membrane to continue cardiolipin synthesis. Fourth, magnesium-dependent phosphatidate cytidylyltransferase catalyzes the conversion of PA into CDP-diacylglycerol. Fifth, CDP-diacylglycerol--glycerol-3-phosphate 3-phosphatidyltransferase synthesizes phosphatidylglycerophosphate (PGP). Sixth, phosphatidylglycerophosphatase and protein-tyrosine phosphatase dephosphorylates PGP to form phosphatidylglycerol (PG). Last, cardiolipin synthase catalyzes the synthesis of cardiolipin by transferring a phosphatidyl group from a second CDP-diacylglycerol to PG. It requires a divalent metal cation cofactor. Newly synthesized cardiolipins undergo remodeling, a process carried out by the enzyme tafazzin. A mutated tafazzin gene disrupts this post-synthetic remodeling and causes Barth syndrome (BTHS), an X-linked human disease (PMID: 16973164). BTHS patients seem to lack acyl specificity and consequently, many potential cardiolipin species can exist (PMID: 16226238).

Proteins:
Phosphatidate cytidylyltransferase 2 (CDS2, O95674); Cardiolipin synthase (CRLS1, Q9UJA2); CDP-diacylglycerol--glycerol-3-phosphate 3-phosphatidyltransferase, mitochondrial (PGS1, Q32NB8); Glycerol-3-phosphate acyltransferase 1, mitochondrial (GPAM, Q9HCL2); Glycerol-3-phosphate dehydrogenase [NAD(+)], cytoplasmic (GPD1, P21695); Phosphatidylglycerophosphatase and protein-tyrosine phosphatase 1 (PTPMT1, Q8WUK0); 1-acyl-sn-glycerol-3-phosphate acyltransferase epsilon (AGPAT5, Q9NUQ2)

Metabolites:
Anteisotridecanoyl-CoA; CDP-DG(a-13:0/i-13:0); CDP-DG(i-20:0/i-18:0); CL(a-13:0/i-13:0/i-20:0/i-18:0); Coenzyme A; Cytidine monophosphate; Cytidine triphosphate; Dihydroxyacetone phosphate; Glycerol 3-phosphate; Hydrogen Ion; Isotridecanoyl-CoA; LPA(a-13:0/0:0); NAD; NADH; PA(a-13:0/i-13:0); PG(a-13:0/i-13:0); PGP(a-13:0/i-13:0); Phosphate; Pyrophosphate; Water

Reactions:
1. NADH + Dihydroxyacetone phosphate + Hydrogen Ion => NAD + Glycerol 3-phosphate; catalyst: Glycerol-3-phosphate dehydrogenase [NAD(+)], cytoplasmic (GPD1)
2. Anteisotridecanoyl-CoA + Glycerol 3-phosphate => Coenzyme A + LPA(a-13:0/0:0); catalyst: Glycerol-3-phosphate acyltransferase 1, mitochondrial (GPAM)
3. LPA(a-13:0/0:0) + Isotridecanoyl-CoA => Coenzyme A + PA(a-13:0/i-13:0); catalyst: 1-acyl-sn-glycerol-3-phosphate acyltransferase epsilon (AGPAT5)
4. Cytidine triphosphate + PA(a-13:0/i-13:0) => CDP-DG(a-13:0/i-13:0) + Pyrophosphate; catalyst: Phosphatidate cytidylyltransferase 2 (CDS2); EC 2.7.7.41
5. CDP-DG(a-13:0/i-13:0) + Glycerol 3-phosphate => Cytidine monophosphate + PGP(a-13:0/i-13:0); catalyst: CDP-diacylglycerol--glycerol-3-phosphate 3-phosphatidyltransferase, mitochondrial (PGS1); EC 2.7.8.5
6. PGP(a-13:0/i-13:0) + Water => PG(a-13:0/i-13:0) + Phosphate; catalyst: Phosphatidylglycerophosphatase and protein-tyrosine phosphatase 1 (PTPMT1)
7. CDP-DG(i-20:0/i-18:0) + PG(a-13:0/i-13:0) => Cytidine monophosphate + CL(a-13:0/i-13:0/i-20:0/i-18:0); catalyst: Cardiolipin synthase (CRLS1)

Linked pathways:
Glycolysis via Dihydroxyacetone phosphate

References:
PMID 16678169, PMID 21173190, PMID 22409430, PMID 18238778, PMID 16460752, PMID 24549054, PMID 7772607, PMID 14702039, PMID 17974005